D_piger (behzadk/ParaGEM): Exchange and demand reactions
Organism: an organism or community that the file does not name
138 reactions.

Boundary reactions, extracellular space, both ways: (S)-Propane-1,2-diol; H2O; Meso-2,6-Diaminoheptanedioate; H+; 2-Phosphoglycolate; L-Leucine; 3'-AMP; 3'-cmp; 3'-GMP; 3-Methylbutanoic acid; L-alanine-D-glutamate-meso-2,6-diaminoheptanedioate; 3'-UMP; 4-Aminobenzoate; L-Alanine; Chloride; L-alanine-D-glutamate-meso-2,6-diaminoheptanedioate-D-alanine; 5-Methylthio-D-ribose; 6-Phospho-D-gluconate; L Arabinitol; Acetaldehyde; Acetate; Phosphate; Ammonium; Adenine; L-Malate; L-Asparagine; D-Alanine; L-Glutamine; Glycine; L-Serine; L-Threonine; L-Arginine; Allantoin; Cys-Gly; N-Acetyl-D-glucosamine(anhydrous)N-Acetylmuramic acid; Fe3+; L-Lysine; L-Aspartate; Arsenite; Arsenate; Potassium; L-Proline; Methanol; Butyrate (n-C4:0); Calcium; Citrate; Magnesium; Mn2+; Co2+; Zinc; Succinate; Formate; CO2; Cu2+; L-Glutamate; Decanoate (n-C10:0); Dodecanoate (n-C12:0); D-Lactate; D-Serine; Hexadecanoate (n-C16:0); Hexadecenoate (n-C16:1); Octadecanoate (n-C18:0); Octadecenoate (n-C18:1); Tetradecanoate (n-C14:0); Ethanol; H2; Fe2+; Enterochelin; Fe-enterobactin; D-Glucuronate; D-Glyceraldehyde; Glycolate; Glycerol; Guanine; Hydrogen sulfide; Protoheme; L-Homoserine; 4-Hydroxyphenylacetate; Hypoxanthine; Isobutyrate; Isocitrate; Indole 3 acetaldehyde; L-Isoleucine; Indole; Lipoate; L-Lactate; D-Mannose 1-phosphate; Two linked disacharide pentapeptide murein units (uncrosslinked, middle of chain); Two disacharide linked murein units, pentapeptide crosslinked tetrapeptide (A2pm->D-ala) (middle of chain); Three disacharide linked murein units (pentapeptide crosslinked tetrapeptide (A2pm->D-ala) tetrapeptide corsslinked tetrapeptide (A2pm->D-ala)) (middle of chain); Two disacharide linked murein units, tetrapeptide corsslinked tetrapeptide (A2pm->D-ala) (middle of chain); Three disacharide linked murein units (tetrapeptide crosslinked tetrapeptide (A2pm->D-ala) & tetrapeptide corsslinked tetrapeptide (A2pm->D-ala)) (middle of chain); Two linked disacharide pentapeptide and tetrapeptide murein units (uncrosslinked, middle of chain); Two linked disacharide tetrapeptide murein units (uncrosslinked, middle of chain); Two linked disacharide tetrapeptide and tripeptide murein units (uncrosslinked, middle of chain); Two linked disacharide pentapeptide and tripeptide murein units (uncrosslinked, middle of chain); Melibiose; L-Methionine; Molybdate; Nitrogen; Nicotinate; Nitrite; Nitrate; Nitric oxide; Oxaloacetate; Undecaprenyl diphosphate galactose-rhamnose-mannose-abequose-acetyl; Octanoate (n-C8:0); Phenylacetic acid; Phthiocerol dimycocerosate A (Mtb); Phosphoenolpyruvate; (R)-Pantothenate; Propionate (n-C3:0); L-Prolinylglycine; Putrescine; Pyruvate; Sulfate; Urate; L-Tryptophan; L-Valine; Raffinose; Spermidine; Urea; Salmochelin-S4-Fe-III; Salmochelin-S4; Shikimate; Sulfur; Sucrose; L-tartrate; Thymine; Toluene; Thiosulfate; Tetradecenoate (n-C14:1); Uracil.
Boundary reactions, cytosol, leaves the system: P-Cresol; 4-Hydroxy-benzyl alcohol; 5'-deoxyribose; Bis-molybdopterin guanine dinucleotide; Lipoate (protein bound).